KBase model GCF_000023205.1: Reactions with no subsystem (part 2 of 2)
Organism: Micrococcus luteus NCTC 2665
193 reactions and 162 genes.

reaction | equation | compartment | EC | gene rule | PMID
rxn05371_c0: 8-methyl-decanoyl-ACP:malonyl-[acyl-carrier-protein] C-acyltransferase (decarboxylating) | Malonyl-acyl-carrierprotein- + 8-methyl-decanoyl-ACP => CO2 + ACP + 10-methyl-3-oxo-dodecanoyl-ACP | cytosol | 2.3.1.0 | MLUT_RS16180 and MLUT_RS16170 | -
rxn05372_c0: 10-methyl-3-oxo-dodecanoyl-ACP:NADP+ oxidoreductase | NADPH + H+ + 10-methyl-3-oxo-dodecanoyl-ACP <=> NADP + 10-methyl-3-hydroxy-dodecanoyl-ACP | cytosol | 1.1.1.0 | MLUT_RS17380 and MLUT_RS17305 | -
rxn05373_c0: 10-methyl-3-hydroxy-dodecanoyl-ACP hydro-lyase | 10-methyl-3-hydroxy-dodecanoyl-ACP => H2O + 10-methyl-trans-dodec-2-enoyl-ACP | cytosol | 4.2.1.0 | - | -
rxn05374_c0: 10-methyl-trans-dodec-2-enoyl-ACP:NADP+ oxidoreductase (A-specific) | NADPH + H+ + 10-methyl-trans-dodec-2-enoyl-ACP => NADP + 10-methyl-dodecanoyl-ACP | cytosol | 1.3.1.0 | MLUT_RS17310 | -
rxn05375_c0: 10-methyl-dodecanoyl-ACP:malonyl-[acyl-carrier-protein] C-acyltransferase (decarboxylating) | Malonyl-acyl-carrierprotein- + 10-methyl-dodecanoyl-ACP => CO2 + ACP + 12-methyl-3-oxo-tetra-decanoyl-ACP | cytosol | 2.3.1.0 | MLUT_RS16180 and MLUT_RS16170 | -
rxn05376_c0: 12-methyl-3-oxo-tetra-decanoyl-ACP:NADP+ oxidoreductase | NADPH + H+ + 12-methyl-3-oxo-tetra-decanoyl-ACP <=> NADP + 12-methyl-3-hydroxy-tetra-decanoyl-ACP | cytosol | 1.1.1.0 | MLUT_RS17380 and MLUT_RS17305 | -
rxn05377_c0: 12-methyl-3-hydroxy-tetra-decanoyl-ACP hydro-lyase | 12-methyl-3-hydroxy-tetra-decanoyl-ACP => H2O + 12-methyl-trans-tetra-dec-2-enoyl-ACP | cytosol | 4.2.1.0 | - | -
rxn05378_c0: 12-methyl-trans-tetra-dec-2-enoyl-ACP:NADP+ oxidoreductase (A-specific) | NADPH + H+ + 12-methyl-trans-tetra-dec-2-enoyl-ACP => NADP + 12-methyl-tetra-decanoyl-ACP | cytosol | 1.3.1.0 | MLUT_RS17310 | -
rxn05379_c0: 12-methyl-tetra-decanoyl-ACP:malonyl-[acyl-carrier-protein] C-acyltransferase (decarboxylating) | Malonyl-acyl-carrierprotein- + 12-methyl-tetra-decanoyl-ACP => CO2 + ACP + 14-methyl-3-oxo-hexa-decanoyl-ACP | cytosol | 2.3.1.0 | MLUT_RS16180 and MLUT_RS16170 | -
rxn05380_c0: 14-methyl-3-oxo-hexa-decanoyl-ACP:NADP+ oxidoreductase | NADPH + H+ + 14-methyl-3-oxo-hexa-decanoyl-ACP <=> NADP + 14-methyl-3-hydroxy-hexa-decanoyl-ACP | cytosol | 1.1.1.0 | MLUT_RS17380 and MLUT_RS17305 | -
rxn05381_c0: 14-methyl-3-hydroxy-hexa-decanoyl-ACP hydro-lyase | 14-methyl-3-hydroxy-hexa-decanoyl-ACP => H2O + 14-methyl-trans-hexa-dec-2-enoyl-ACP | cytosol | 4.2.1.0 | - | -
rxn05382_c0: 14-methyl-trans-hexa-dec-2-enoyl-ACP:NADP+ oxidoreductase (A-specific) | NADPH + H+ + 14-methyl-trans-hexa-dec-2-enoyl-ACP => NADP + 14-methyl-hexa-decanoyl-ACP | cytosol | 1.3.1.0 | MLUT_RS17310 | -
rxn10311_c0: anteisoheptadecanoyl-lipoteichoic acid synthesis (n=24), linked, N-acetylglucosamine substituted | 24 UDP-N-acetylglucosamine + Anteisoheptadecanoyllipoteichoic acid (n=24), linked, unsubstituted <=> 24 UDP + Anteisoheptadecanoyllipoteichoic acid (n=24), linked, N-acetyl-D-glucosamine | cytosol | 2.7.8.- | MLUT_RS15570 | -
rxn00973_c0: citrate hydroxymutase | Citrate <=> Isocitrate | cytosol | 4.2.1.3 | MLUT_RS18030 | -
rxn02632_c0: (S,S)-Butane-2,3-diol:NAD+ oxidoreductase | NAD + (S,S)-2,3-Butanediol <=> NADH + H+ + (S)-Acetoin | cytosol | - | MLUT_RS15330 | -
rxn13783_c0: DNA replication | => DNA replication | cytosol | - | MLUT_RS17735 and MLUT_RS18255 and MLUT_RS12885 and MLUT_RS14710 and MLUT_RS11595 and MLUT_RS11615 and MLUT_RS20520 and MLUT_RS23050 and MLUT_RS13680 and MLUT_RS16850 and MLUT_RS13390 and MLUT_RS16390 and MLUT_RS11590 and MLUT_RS18140 and MLUT_RS18105 and MLUT_RS11610 and MLUT_RS14515 and MLUT_RS17770 | -
rxn12008_c0: rxn12008 | Isopentenyldiphosphate + all-trans-Heptaprenyl diphosphate => PPi + H+ + Farnesylfarnesylgeraniol | cytosol | 2.5.1.- | MLUT_RS18370 | -
rxn12637_c0: aminopeptidase | H2O + gly-asp-L <=> Glycine + L-Aspartate | cytosol | 3.4.13.18 | (MLUT_RS19970 and MLUT_RS18240) or MLUT_RS18165 or (MLUT_RS17350 and MLUT_RS16420) | -
rxn12846_c0: Gly-Phe aminopeptidase | H2O + Gly-Phe <=> Glycine + L-Phenylalanine | cytosol | 3.4.11.2 | (MLUT_RS19970 and MLUT_RS18240) or MLUT_RS18165 or (MLUT_RS17350 and MLUT_RS16420) | -
rxn12641_c0: aminopeptidase | H2O + L-alanylglycine <=> Glycine + L-Alanine | cytosol | 3.4.13.18 | (MLUT_RS19970 and MLUT_RS18240) or MLUT_RS18165 or (MLUT_RS17350 and MLUT_RS16420) | -
rxn12847_c0: Gly-Try aminopeptidase | H2O + Gly-Tyr <=> Glycine + L-Tyrosine | cytosol | 3.4.11.2 | (MLUT_RS19970 and MLUT_RS18240) or MLUT_RS18165 or (MLUT_RS17350 and MLUT_RS16420) | -
rxn12646_c0: aminopeptidase | H2O + Gly-Gln <=> Glycine + L-Glutamine | cytosol | 3.4.13.18 | (MLUT_RS19970 and MLUT_RS18240) or MLUT_RS18165 or (MLUT_RS17350 and MLUT_RS16420) | -
rxn12844_c0: Gly-Cys aminopeptidase | H2O + Gly-Cys <=> Glycine + L-Cysteine | cytosol | 3.4.11.2 | (MLUT_RS19970 and MLUT_RS18240) or MLUT_RS18165 or (MLUT_RS17350 and MLUT_RS16420) | -
rxn12634_c0: methionyl aminopeptidase | H2O + gly-glu-L <=> L-Glutamate + Glycine | cytosol | - | (MLUT_RS19970 and MLUT_RS18240) or MLUT_RS18165 or (MLUT_RS17350 and MLUT_RS16420) | -
rxn01210_c0: 10-Formyltetrahydrofolate:L-glutamate ligase (ADP-forming) | ATP + L-Glutamate + 10-Formyltetrahydrofolate => ADP + Phosphate + H+ + 10-Formyl-THF-L-glutamate | cytosol | 6.3.2.12, 6.3.2.17 | MLUT_RS16550 | -
rxn12640_c0: methionyl aminopeptidase | H2O + ala-L-glu-L <=> L-Glutamate + L-Alanine | cytosol | - | (MLUT_RS19970 and MLUT_RS18240) or MLUT_RS18165 or (MLUT_RS17350 and MLUT_RS16420) | -
rxn02339_c0: 4-Hydroxy-L-glutamate:2-oxoglutarate aminotransferase | 2-Oxoglutarate + 4-Hydroxy-L-glutamate <=> L-Glutamate + 4-Hydroxy-2-oxoglutarate | cytosol | 2.6.1.23 | MLUT_RS19675 and MLUT_RS20155 and MLUT_RS15945 | -
rxn12644_c0: methionyl aminopeptidase | H2O + ala-L-Thr-L <=> L-Alanine + L-Threonine | cytosol | - | (MLUT_RS19970 and MLUT_RS18240) or MLUT_RS18165 or (MLUT_RS17350 and MLUT_RS16420) | -
rxn12639_c0: aminopeptidase | H2O + Ala-Gln <=> L-Alanine + L-Glutamine | cytosol | 3.4.13.18 | (MLUT_RS19970 and MLUT_RS18240) or MLUT_RS18165 or (MLUT_RS17350 and MLUT_RS16420) | -
rxn12633_c0: aminopeptidase | H2O + ala-L-asp-L <=> L-Alanine + L-Aspartate | cytosol | 3.4.13.18 | (MLUT_RS19970 and MLUT_RS18240) or MLUT_RS18165 or (MLUT_RS17350 and MLUT_RS16420) | -
rxn12642_c0: aminopeptidase | H2O + Ala-His <=> L-Alanine + L-Histidine | cytosol | 3.4.13.18 | (MLUT_RS19970 and MLUT_RS18240) or MLUT_RS18165 or (MLUT_RS17350 and MLUT_RS16420) | -
rxn12636_c0: methionyl aminopeptidase | H2O + H+ + met-L-ala-L <=> L-Alanine + L-Methionine | cytosol | - | (MLUT_RS19970 and MLUT_RS18240) or MLUT_RS18165 or (MLUT_RS17350 and MLUT_RS16420) | -
rxn12635_c0: aminopeptidase | H2O + Gly-Met <=> Glycine + L-Methionine | cytosol | 3.4.13.18 | (MLUT_RS19970 and MLUT_RS18240) or MLUT_RS18165 or (MLUT_RS17350 and MLUT_RS16420) | -
rxn12845_c0: Gly-Leu aminopeptidase | H2O + Gly-Leu <=> Glycine + L-Leucine | cytosol | 3.4.11.2 | (MLUT_RS19970 and MLUT_RS18240) or MLUT_RS18165 or (MLUT_RS17350 and MLUT_RS16420) | -
rxn12645_c0: methionyl aminopeptidase | H2O + gly-asn-L <=> Glycine + L-Asparagine | cytosol | - | (MLUT_RS19970 and MLUT_RS18240) or MLUT_RS18165 or (MLUT_RS17350 and MLUT_RS16420) | -
rxn05432_c0: 14-methyl-trans-pentadec-2-enoyl-ACP:NADP+ oxidoreductase (A-specific) | NADPH + H+ + 14-methyl-trans-pentadec-2-enoyl-ACP => NADP + 14-methyl-pentadecanoyl-ACP | cytosol | 1.3.1.0 | MLUT_RS17310 | -
rxn05424_c0: 10-methyl-trans-undec-2-enoyl-ACP:NADP+ oxidoreductase (A-specific) | NADPH + H+ + 10-methyl-trans-undec-2-enoyl-ACP => NADP + 10-methyl-undecanoyl-ACP | cytosol | 1.3.1.0 | MLUT_RS17310 | -
rxn05425_c0: 10-methyl-undecanoyl-ACP:malonyl-[acyl-carrier-protein] C-acyltransferase (decarboxylating) | Malonyl-acyl-carrierprotein- + 10-methyl-undecanoyl-ACP => CO2 + ACP + 12-methyl-3-oxo-tridecanoyl-ACP | cytosol | 2.3.1.0 | MLUT_RS16180 and MLUT_RS16170 | -
rxn05426_c0: 12-methyl-3-oxo-tridecanoyl-ACP:NADP+ oxidoreductase | NADPH + H+ + 12-methyl-3-oxo-tridecanoyl-ACP <=> NADP + 12-methyl-3-hydroxy-tridecanoyl-ACP | cytosol | 1.1.1.0 | MLUT_RS17380 and MLUT_RS17305 | -
rxn10060_c0: NAD kinase (dTTP) | NAD + TTP <=> NADP + H+ + dTDP | cytosol | 2.7.1.23 | MLUT_RS18610 | -
rxn10307_c0: palmitoyl-lipoteichoic acid synthesis (n=24), linked, N-acetylglucosamine substituted | 24 UDP-N-acetylglucosamine + Palmitoyllipoteichoic acid (n=24), linked, unsubstituted <=> 24 UDP + Palmitoyllipoteichoic acid (n=24), linked, N-acetyl-D-glucosamine | cytosol | 2.7.8.- | MLUT_RS15570 | -
rxn12638_c0: methionyl aminopeptidase | H2O + gly-pro-L => Glycine + L-Proline | cytosol | - | (MLUT_RS19970 and MLUT_RS18240) or MLUT_RS18165 or (MLUT_RS17350 and MLUT_RS16420) | -
rxn05248_c0: FACOAL150(anteiso) | ATP + CoA + fa4 => PPi + AMP + fa4coa | cytosol | 6.2.1.3 | MLUT_RS20300 and MLUT_RS21240 and MLUT_RS18405 and MLUT_RS22845 and MLUT_RS14215 and MLUT_RS16035 | -
rxn05420_c0: 8-methyl-trans-non-2-enoyl-ACP:NADP+ oxidoreductase (A-specific) | NADPH + H+ + 8-methyl-trans-non-2-enoyl-ACP => NADP + 8-methyl-nonanoyl-ACP | cytosol | 1.3.1.0 | MLUT_RS17310 | -
rxn05421_c0: 8-methyl-nonanoyl-ACP:malonyl-[acyl-carrier-protein] C-acyltransferase (decarboxylating) | Malonyl-acyl-carrierprotein- + 8-methyl-nonanoyl-ACP => CO2 + ACP + 10-methyl-3-oxo-undecanoyl-ACP | cytosol | 2.3.1.0 | MLUT_RS16180 and MLUT_RS16170 | -
rxn05422_c0: 10-methyl-3-oxo-undecanoyl-ACP:NADP+ oxidoreductase | NADPH + H+ + 10-methyl-3-oxo-undecanoyl-ACP <=> NADP + 10-methyl-3-hydroxy-undecanoyl-ACP | cytosol | 1.1.1.0 | MLUT_RS17380 and MLUT_RS17305 | -
rxn05416_c0: 6-methyl-trans-hept-2-enoyl-ACP:NADP+ oxidoreductase (A-specific) | NADPH + H+ + 6-methyl-trans-hept-2-enoyl-ACP => NADP + 6-methyl-heptanoyl-ACP | cytosol | 1.3.1.0 | MLUT_RS17310 | -
rxn05417_c0: 6-methyl-heptanoyl-ACP:malonyl-[acyl-carrier-protein] C-acyltransferase (decarboxylating) | Malonyl-acyl-carrierprotein- + 6-methyl-heptanoyl-ACP => CO2 + ACP + 8-methyl-3-oxo-nonanoyl-ACP | cytosol | 2.3.1.0 | MLUT_RS16180 and MLUT_RS16170 | -
rxn05418_c0: 8-methyl-3-oxo-nonanoyl-ACP:NADP+ oxidoreductase | NADPH + H+ + 8-methyl-3-oxo-nonanoyl-ACP <=> NADP + 8-methyl-3-hydroxy-nonanoyl-ACP | cytosol | 1.1.1.0 | MLUT_RS17380 and MLUT_RS17305 | -
rxn10314_c0: anteisopentadecanoyl-lipoteichoic acid synthesis (n=24), linked, N-acetylglucosamine substituted | 24 UDP-N-acetylglucosamine + Anteisopentadecanoyllipoteichoic acid (n=24), linked, unsubstituted <=> 24 UDP + Anteisopentadecanoyllipoteichoic acid (n=24), linked, N-acetyl-D-glucosamine | cytosol | 2.7.8.- | MLUT_RS15570 | -
rxn05229_c0: NCAIR synthetase and NCAIR mutase | ATP + H2CO3 + AIR => ADP + Phosphate + H+ + 5'-Phosphoribosyl-4-carboxy-5-aminoimidazole | cytosol | - | MLUT_RS14170 and MLUT_RS14165 | -
rxn09997_c0: 4-amino-5-hydroxymethyl-2-methylpyrimidine synthetase | H2O + AIR <=> 0.5 O2 + Phosphate + H+ + Glycolaldehyde + Toxopyrimidine | cytosol | - | MLUT_RS15480 | -
rxn01072_c0: Ethanolamine:oxygen oxidoreductase (deaminating) | NH3 + H2O2 + Glycolaldehyde => H2O + O2 + Aminoethanol | cytosol | 1.4.3.8 | - | -
rxn06673_c0: Acetyl-CoA:carbon-dioxide ligase (ADP-forming) | Acetyl-CoA + Carboxybiotin-carboxyl-carrier protein => Malonyl-CoA + Holo-[carboxylase] | cytosol | 6.4.1.2 | MLUT_RS14490 | -
rxn09562_c0: guanylate kinase (GMP:dATP) | H+ + dATP + GMP <=> GDP + dADP | cytosol | - | MLUT_RS17790 | -
rxn13784_c0: RNA transcription | => RNA transcription | cytosol | - | MLUT_RS20110 and MLUT_RS18945 and MLUT_RS20115 and MLUT_RS19950 and MLUT_RS15970 and MLUT_RS15040 and MLUT_RS23160 and MLUT_RS23095 and MLUT_RS18150 and MLUT_RS16115 | -
rxn00058_c0: Ferrocytochrome-c:oxygen oxidoreductase | O2 + 4 H+ + 4 Cytochrome c2+ <=> 2 H2O + 4 Cytochrome c3+ | cytosol | 1.7.2.1, 1.9.3.1 | MLUT_RS17625 or MLUT_RS17620 or MLUT_RS17575 | -
rxn05735_c0: aldehyde dehydrogenase (aminoacetaldehyde, NAD) | H2O + NAD + Aminoacetaldehyde => NADH + Glycine + 2 H+ | cytosol | - | MLUT_RS22175 and MLUT_RS21985 and MLUT_RS12090 | -
rxn12643_c0: aminopeptidase | H2O + Ala-Leu => L-Alanine + L-Leucine | cytosol | 3.4.13.18 | (MLUT_RS19970 and MLUT_RS18240) or MLUT_RS18165 or (MLUT_RS17350 and MLUT_RS16420) | -
rxn05251_c0: FACOAL170(anteiso) | ATP + CoA + fa12 => PPi + AMP + fa12coa | cytosol | 6.2.1.3 | MLUT_RS20300 and MLUT_RS21240 and MLUT_RS18405 and MLUT_RS22845 and MLUT_RS14215 and MLUT_RS16035 | -
rxn13782_c0: Protein biosynthesis | => Protein biosynthesis | cytosol | - | MLUT_RS16545 and MLUT_RS19990 and MLUT_RS19995 and MLUT_RS18735 and MLUT_RS20070 and MLUT_RS17905 and MLUT_RS13445 and MLUT_RS19930 and MLUT_RS12170 and MLUT_RS19945 and MLUT_RS23040 and MLUT_RS20105 and MLUT_RS18730 and MLUT_RS12320 and MLUT_RS20005 and MLUT_RS20060 and MLUT_RS14545 and MLUT_RS16485 and MLUT_RS15525 and MLUT_RS12140 and MLUT_RS19985 and MLUT_RS20120 and MLUT_RS14540 and MLUT_RS17335 and MLUT_RS20050 and MLUT_RS19935 and MLUT_RS20130 and MLUT_RS18650 and MLUT_RS20080 and MLUT_RS16575 and MLUT_RS16580 and MLUT_RS15810 and MLUT_RS15840 and MLUT_RS20020 and MLUT_RS18780 and MLUT_RS16920 and MLUT_RS23165 and MLUT_RS19955 and MLUT_RS20100 and MLUT_RS15965 and MLUT_RS15090 and MLUT_RS14915 and MLUT_RS19960 and MLUT_RS20010 and MLUT_RS12120 and MLUT_RS16855 and MLUT_RS20015 and MLUT_RS23055 and MLUT_RS13930 and MLUT_RS16120 and MLUT_RS20075 and MLUT_RS20125 and MLUT_RS23045 and MLUT_RS20030 and MLUT_RS20035 and MLUT_RS17915 and MLUT_RS20025 and MLUT_RS17755 and MLUT_RS20040 and MLUT_RS14535 and MLUT_RS17730 and MLUT_RS21060 and MLUT_RS18785 and MLUT_RS20000 and MLUT_RS16100 and MLUT_RS20045 and MLUT_RS21055 and MLUT_RS17885 and MLUT_RS17875 and MLUT_RS20055 and MLUT_RS21065 and MLUT_RS20065 | -
rxn05463_c0: Octodecanoyl-ACP:NADP+ oxidoreductase (A-specific) | NADPH + H+ + trans-Octodec-2-enoyl-ACP => NADP + Octodecanoyl-ACP | cytosol | 1.3.1.0 | MLUT_RS17310 | -
rxn05412_c0: 4-methyl-trans-pent-2-enoyl-ACP:NADP+ oxidoreductase (A-specific) | NADPH + H+ + 4-methyl-trans-pent-2-enoyl-ACP => NADP + 4-methyl-pentanoyl-ACP | cytosol | 1.3.1.0 | MLUT_RS17310 | -
rxn05413_c0: 4-methyl-pentanoyl-ACP:malonyl-[acyl-carrier-protein] C-acyltransferase (decarboxylating) | Malonyl-acyl-carrierprotein- + 4-methyl-pentanoyl-ACP => CO2 + ACP + 6-methyl-3-oxo-heptanoyl-ACP | cytosol | 2.3.1.0 | MLUT_RS16180 and MLUT_RS16170 | -
rxn05414_c0: 6-methyl-3-oxo-heptanoyl-ACP:NADP+ oxidoreductase | NADPH + H+ + 6-methyl-3-oxo-heptanoyl-ACP <=> NADP + 6-methyl-3-hydroxy-heptanoyl-ACP | cytosol | 1.1.1.0 | MLUT_RS17380 and MLUT_RS17305 | -
rxn05428_c0: 12-methyl-trans-tridec-2-enoyl-ACP:NADP+ oxidoreductase (A-specific) | NADPH + H+ + 12-methyl-trans-tridec-2-enoyl-ACP => NADP + 12-methyl-tridecanoyl-ACP | cytosol | 1.3.1.0 | MLUT_RS17310 | -
rxn05429_c0: 12-methyl-tridecanoyl-ACP:malonyl-[acyl-carrier-protein] C-acyltransferase (decarboxylating) | Malonyl-acyl-carrierprotein- + 12-methyl-tridecanoyl-ACP => CO2 + ACP + 14-methyl-3-oxo-pentadecanoyl-ACP | cytosol | 2.3.1.0 | MLUT_RS16180 and MLUT_RS16170 | -
rxn05430_c0: 14-methyl-3-oxo-pentadecanoyl-ACP:NADP+ oxidoreductase | NADPH + H+ + 14-methyl-3-oxo-pentadecanoyl-ACP <=> NADP + 14-methyl-3-hydroxy-pentadecanoyl-ACP | cytosol | 1.1.1.0 | MLUT_RS17380 and MLUT_RS17305 | -
rxn02187_c0: 2-Acetolactate methylmutase | ALCTT <=> 2-Oxo-3-hydroxyisovalerate | cytosol | 5.4.99.3 | MLUT_RS15795 | -
rxn05460_c0: 3-Oxooctodecanoyl-ACP:malonyl-[acyl-carrier-protein] C-acyltransferase (decarboxylating) | hexadecanoyl-acp + Malonyl-acyl-carrierprotein- => CO2 + ACP + 3-Oxooctodecanoyl-ACP | cytosol | 2.3.1.0 | MLUT_RS16180 and MLUT_RS16170 | -
rxn05461_c0: 3-Hydroxyoctodecanoyl-ACP:NADP+ oxidoreductase | NADPH + H+ + 3-Oxooctodecanoyl-ACP <=> NADP + 3-Hydroxyoctodecanoyl-ACP | cytosol | 1.1.1.0 | MLUT_RS17380 and MLUT_RS17305 | -
rxn10313_c0: isopentadecanoyl-lipoteichoic acid synthesis (n=24), linked, N-acetylglucosamine substituted | 24 UDP-N-acetylglucosamine + Isopentadecanoyllipoteichoic acid (n=24), linked, unsubstituted <=> 24 UDP + Isopentadecanoyllipoteichoic acid (n=24), linked, N-acetyl-D-glucosamine | cytosol | 2.7.8.- | MLUT_RS15570 | -
rxn04132_c0: rxn04132 | H2O + 5-Hydroxyisourate => CO2 + H+ + (R)-Allantoin | cytosol | - | - | -
rxn00559_c0: D-mannose-6-phosphate aldose-ketose-isomerase | D-mannose-6-phosphate <=> D-fructose-6-phosphate | cytosol | 5.3.1.8 | MLUT_RS14155 | -
rxn00547_c0: ATP:D-fructose 6-phosphotransferase | ATP + D-Fructose <=> ADP + H+ + D-fructose-6-phosphate | cytosol | 2.7.1.1, 2.7.1.4 | MLUT_RS12035 | -
rxn00558_c0: D-glucose-6-phosphate aldose-ketose-isomerase | D-glucose-6-phosphate <=> D-fructose-6-phosphate | cytosol | 5.3.1.9 | MLUT_RS17220 | -
rxn05902_c0: sulphite reductase | 3 H2O + H2S + 3 Oxidizedferredoxin <=> 6 H+ + Sulfite + 3 Reducedferredoxin | cytosol | 1.8.7.1 | MLUT_RS16500 | -
rxn10310_c0: isoheptadecanoyl-lipoteichoic acid synthesis (n=24), linked, N-acetylglucosamine substituted | 24 UDP-N-acetylglucosamine + Isoheptadecanoyllipoteichoic acid (n=24), linked, unsubstituted <=> 24 UDP + Isoheptadecanoyllipoteichoic acid (n=24), linked, N-acetyl-D-glucosamine | cytosol | 2.7.8.- | MLUT_RS15570 | -
rxn05247_c0: FACOAL140(ISO) | ATP + CoA + fa1 => PPi + AMP + fa1coa | cytosol | 6.2.1.3 | MLUT_RS20300 and MLUT_RS21240 and MLUT_RS18405 and MLUT_RS22845 and MLUT_RS14215 and MLUT_RS16035 | -
rxn03236_c0: 4a-hydroxytetrahydrobiopterin hydro-lyase | 4a-Hydroxytetrahydrobiopterin <=> H2O + Dihydrobiopterin | cytosol | 4.2.1.96 | MLUT_RS22720 | -
rxn05252_c0: FACOAL170(ISO) | ATP + CoA + fa11 => PPi + AMP + fa11coa | cytosol | 6.2.1.3 | MLUT_RS20300 and MLUT_RS21240 and MLUT_RS18405 and MLUT_RS22845 and MLUT_RS14215 and MLUT_RS16035 | -
rxn10309_c0: stearoyl-lipoteichoic acid synthesis (n=24), linked, N-acetylglucosamine substituted | 24 UDP-N-acetylglucosamine + Stearoyllipoteichoic acid (n=24), linked, unsubstituted <=> 24 UDP + Stearoyllipoteichoic acid (n=24), linked, N-acetyl-D-glucosamine | cytosol | 2.7.8.- | MLUT_RS15570 | -
rxn05249_c0: FACOAL150(ISO) | ATP + CoA + fa3 => PPi + AMP + fa3coa | cytosol | 6.2.1.3 | MLUT_RS20300 and MLUT_RS21240 and MLUT_RS18405 and MLUT_RS22845 and MLUT_RS14215 and MLUT_RS16035 | -
rxn01241_c0: Dihydrolipoamide:NAD+ oxidoreductase | NAD + Dihydrolipoamide <=> NADH + H+ + Lipoamide | cytosol | 1.8.1.4 | MLUT_RS18170 or MLUT_RS14370 | -
rxn10315_c0: isohexadecanoyl-lipoteichoic acid synthesis (n=24), linked, N-acetylglucosamine substituted | 24 UDP-N-acetylglucosamine + Isohexadecanoyllipoteichoic acid (n=24), linked, unsubstituted <=> 24 UDP + Isohexadecanoyllipoteichoic acid (n=24), linked, N-acetyl-D-glucosamine | cytosol | 2.7.8.- | MLUT_RS15570 | -
rxn04133_c0: rxn04133 | H2O + 5-Hydroxyisourate => CO2 + H+ + Allantoin | cytosol | - | - | -
rxn10308_c0: myristoyl-lipoteichoic acid synthesis (n=24), linked, N-acetylglucosamine substituted | 24 UDP-N-acetylglucosamine + Myristoyllipoteichoic acid (n=24), linked, unsubstituted <=> 24 UDP + Myristoyllipoteichoic acid (n=24), linked, N-acetyl-D-glucosamine | cytosol | 2.7.8.- | MLUT_RS15570 | -
rxn10312_c0: isotetradecanoyl-lipoteichoic acid synthesis (n=24), linked, N-acetylglucosamine substituted | 24 UDP-N-acetylglucosamine + Isotetradecanoyllipoteichoic acid (n=24), linked, unsubstituted <=> 24 UDP + Isotetradecanoyllipoteichoic acid (n=24), linked, N-acetyl-D-glucosamine | cytosol | 2.7.8.- | MLUT_RS15570 | -
rxn10211_c0: palmitoyl-1-acylglycerol-3-phosphate O-acyltransferase | Palmitoyl-CoA + 1-hexadecanoyl-sn-glycerol 3-phosphate => CoA + 1,2-dihexadecanoyl-sn-glycerol 3-phosphate | cytosol | 2.3.1.51 | MLUT_RS17160 and MLUT_RS15905 and MLUT_RS18395 | -
rxn12239_c0: 4-hydroxy-benzyl-alcohol dehydrogenase | NAD + 4-Hydroxy-benzylalcohol => NADH + H+ + p-Hydroxybenzaldehyde | cytosol | - | - | -
rxn12225_c0: 2-octaprenylphenol hydroxylase | O2 + 2 2-Octaprenylphenol => 2 2-Octaprenyl-6-hydroxyphenol | cytosol | - | - | -
rxn00137_c0: Adenosine 3',5'-bisphosphate 3'-phosphohydrolase | H2O + Adenosine 3-5-bisphosphate => Phosphate + AMP | cytosol | 3.1.3.7 | - | -
rxn00125_c0: S-Adenosyl-L-methionine hydrolase | H+ + 5-Methylthioadenosine + L-Homoserine => H2O + S-Adenosyl-L-methionine | cytosol | 3.3.1.2 | - | -
rxn11944_c0: Methyltransferase | S-Adenosyl-homocysteine + H+ + 5-Methyltetrahydropteroyltri-L-glutamate <=> S-Adenosyl-L-methionine + Tetrahydropteroyltri-L-glutamate | cytosol | 2.1.1.- | MLUT_RS21850 | -
rxn12215_c0: 5-methyltetrahydropteroyltri-l-glutamate synthesis | NADH + L-Serine + H+ + Tetrahydropteroyltri-L-glutamate => H2O + NAD + Glycine + 5-Methyltetrahydropteroyltri-L-glutamate | cytosol | - | - | -
rxn00223_c0: D-glucose aldose-ketose-isomerase | D-Glucose => D-Fructose | cytosol | 5.3.1.5 | - | -
rxn12224_c0: 2-octaprenyl-6-methoxyphenol hydroxylase | O2 + 2-Octaprenyl-6-methoxyphenol => H2O + 2-Octaprenyl-6-methoxy-1,4-benzoquinone | cytosol | - | - | -
rxn07438_c0: peptide-methionine:thioredoxin-disulfide S-oxidoreductase | H2O + trdox + Peptide-L-methionine <=> trdrd + Peptide-L-methionine (R)-S-oxide | cytosol | 1.8.4.12 | MLUT_RS17980 | -
rxn09296_c0: hydrogen peroxide reductase (thioredoxin) | H2O2 + trdrd => 2 H2O + trdox | cytosol | 1.11.1.- | MLUT_RS11880 and MLUT_RS23120 and MLUT_RS22090 | -
rxn02185_c0: 2-Acetolactate pyruvate-lyase (carboxylating) | TPP + ALCTT <=> Pyruvate + 2-Hydroxyethyl-ThPP | cytosol | 2.2.1.6 | MLUT_RS15790 and MLUT_RS15785 | -
rxn03194_c0: (S)-2-Aceto-2-hydroxybutanoate pyruvate-lyase (carboxylating) | 2-Oxobutyrate + 2-Hydroxyethyl-ThPP <=> TPP + 2-Aceto-2-hydroxybutanoate | cytosol | 2.2.1.6 | MLUT_RS15790 and MLUT_RS15785 | -